A KEGG organism pathway
Organism: Brucella pseudintermedia (Prokaryotes > Bacteria > Alphaproteobacteria > Brucella) (part 1 of 2)
Projected from a reference pathway through KEGG orthologs, so not all of it need apply to this organism.

[Reaction sequence 1]
(1) beta-D-Glucose 6-phosphate <=> D-Glucono-1,5-lactone 6-phosphate. beta-D-Glucose 6-phosphate + NADP+ <=> D-Glucono-1,5-lactone 6-phosphate + NADPH + H+ (R02736, EC 1.1.1.363, 1.1.1.49). Catalysed by glucose-6-phosphate 1-dehydrogenase: zwf (NIK97_19295). Alternatively: beta-D-Glucose 6-phosphate + NAD+ <=> D-Glucono-1,5-lactone 6-phosphate + NADH + H+ (R10907, EC 1.1.1.363). Catalysed by glucose-6-phosphate 1-dehydrogenase: zwf.
(2) D-Glucono-1,5-lactone 6-phosphate <=> 6-Phospho-D-gluconate. D-Glucono-1,5-lactone 6-phosphate + H2O <=> 6-Phospho-D-gluconate (R02035, EC 3.1.1.31). Catalysed by 6-phosphogluconolactonase: pgl (NIK97_19290).
(3) 6-Phospho-D-gluconate <=> D-Ribulose 5-phosphate. 6-Phospho-D-gluconate + NADP+ <=> D-Ribulose 5-phosphate + CO2 + NADPH + H+ (R01528, EC 1.1.1.44). Catalysed by 6-phosphogluconate dehydrogenase: gndA (NIK97_16770). Alternatively: 6-Phospho-D-gluconate + NAD+ <=> D-Ribulose 5-phosphate + CO2 + NADH + H+ (R10221, EC 1.1.1.343). Catalysed by 6-phosphogluconate dehydrogenase: gndA.
(4) D-Ribulose 5-phosphate <=> D-Xylulose 5-phosphate (R01529, EC 5.1.3.1). Catalysed by ribulose-phosphate 3-epimerase: rpe (NIK97_01975).
(5) From the product of step 3: D-Ribulose 5-phosphate <=> D-Ribose 5-phosphate. D-Ribose 5-phosphate <=> D-Ribulose 5-phosphate (R01056, EC 5.3.1.6). Catalysed by ribose 5-phosphate isomerase A: rpiA (NIK97_03225).
(6) D-Ribose 5-phosphate + D-Xylulose 5-phosphate <=> Sedoheptulose 7-phosphate + D-Glyceraldehyde 3-phosphate. Sedoheptulose 7-phosphate + D-Glyceraldehyde 3-phosphate <=> D-Ribose 5-phosphate + D-Xylulose 5-phosphate (R01641, EC 2.2.1.1). Catalysed by transketolase: tkt (NIK97_07220), tkt (NIK97_15400).
(7) Sedoheptulose 7-phosphate + D-Glyceraldehyde 3-phosphate <=> D-Erythrose 4-phosphate + D-Fructose 6-phosphate (R08575, EC 2.2.1.2). Catalysed by transaldolase: fsa (NIK97_07575).
(8) D-Erythrose 4-phosphate + D-Xylulose 5-phosphate <=> D-Fructose 6-phosphate + D-Glyceraldehyde 3-phosphate. D-Fructose 6-phosphate + D-Glyceraldehyde 3-phosphate <=> D-Erythrose 4-phosphate + D-Xylulose 5-phosphate (R01067, EC 2.2.1.1). Catalysed by transketolase: tkt.
(9) D-Fructose 6-phosphate <=> alpha-D-Glucose 6-phosphate. alpha-D-Glucose 6-phosphate <=> D-Fructose 6-phosphate (R13199, EC 5.3.1.9). Catalysed by glucose-6-phosphate isomerase: pgi (NIK97_10775).
(10) alpha-D-Glucose 6-phosphate <=> beta-D-Glucose 6-phosphate (R02739, EC 5.3.1.9). Catalysed by glucose-6-phosphate isomerase: pgi.

[Reaction sequence 2]
(1) Nitrate <=> Nitrite. Nitrite + Acceptor + H2O <=> Nitrate + Reduced acceptor (R00798, EC 1.7.99.-). Catalysed by nitrate reductase / nitrite oxidoreductase, alpha subunit: NIK97_15455; nitrate reductase / nitrite oxidoreductase, beta subunit: narH (NIK97_15450); nitrate reductase gamma subunit: narI (NIK97_15440).
(2) Nitrite <=> Nitric oxide. Nitric oxide + H2O + Ferricytochrome c <=> Nitrite + Ferrocytochrome c + H+ (R00783, EC 1.7.2.1). Catalysed by nitrite reductase (NO-forming): nirK (NIK97_01680). Alternatively: Nitric oxide + H2O + Oxidized azurin <=> Nitrite + Reduced azurin + H+ (R00785, EC 1.7.2.1). Catalysed by nitrite reductase (NO-forming): nirK.
(3) Nitric oxide <=> Nitrous oxide. 2 Nitric oxide + 2 Ferrocytochrome c + 2 H+ <=> Nitrous oxide + 2 Ferricytochrome c + H2O (R00294, EC 1.7.2.5). Catalysed by nitric oxide reductase subunit C: NIK97_01645; nitric oxide reductase subunit B: NIK97_01640.
(4) Nitrous oxide <=> Nitrogen. Nitrogen + 2 Ferricytochrome c + H2O <=> Nitrous oxide + 2 Ferrocytochrome c + 2 H+ (R02804, EC 1.7.2.4). Catalysed by nitrous-oxide reductase: nosZ (NIK97_15970).

[Reaction sequence 3]
(1) beta-D-Glucose 6-phosphate <=> D-Glucono-1,5-lactone 6-phosphate. Reaction R02736 (zwf), as in step 1 of reaction sequence 1.
(2) D-Glucono-1,5-lactone 6-phosphate <=> 6-Phospho-D-gluconate. Reaction R02035 (pgl), as in step 2 of reaction sequence 1.
(3) 6-Phospho-D-gluconate <=> 2-Dehydro-3-deoxy-6-phospho-D-gluconate. 6-Phospho-D-gluconate <=> 2-Dehydro-3-deoxy-6-phospho-D-gluconate + H2O (R02036, EC 4.2.1.12). Catalysed by phosphogluconate dehydratase: edd (NIK97_19285).
(4) 2-Dehydro-3-deoxy-6-phospho-D-gluconate <=> D-Glyceraldehyde 3-phosphate + Pyruvate (R05605, EC 4.1.2.14). Catalysed by 2-dehydro-3-deoxyphosphogluconate aldolase / (4S)-4-hydroxy-2-oxoglutarate aldolase: NIK97_16650.

[Reaction sequence 4]
(1) Ectoine <=> N(alpha)-Acetyl-L-2,4-diaminobutyrate. Ectoine + H2O <=> N(alpha)-Acetyl-L-2,4-diaminobutyrate (R09800, EC 3.5.4.44). Catalysed by ectoine hydrolase: doeA (NIK97_13585).
(2) N(alpha)-Acetyl-L-2,4-diaminobutyrate <=> L-2,4-Diaminobutanoate. N(alpha)-Acetyl-L-2,4-diaminobutyrate + H2O <=> L-2,4-Diaminobutanoate + Acetate (R09801, EC 3.5.1.125). Catalysed by N2-acetyl-L-2,4-diaminobutanoate deacetylase: doeB (NIK97_13590).
(3) L-2,4-Diaminobutanoate <=> L-Aspartate 4-semialdehyde. L-Glutamate + L-Aspartate 4-semialdehyde <=> 2-Oxoglutarate + L-2,4-Diaminobutanoate (R06977, EC 2.6.1.76). Catalysed by L-2,4-diaminobutyrate transaminase: NIK97_13560.
(4) L-Aspartate 4-semialdehyde <=> L-Aspartate. L-Aspartate 4-semialdehyde + NAD+ + H2O <=> L-Aspartate + NADH + H+ (R09805, EC 1.2.1.-). Catalysed by aspartate-semialdehyde dehydrogenase: NIK97_13565.

[Reaction sequence 5]
(1) (S)-Malate <=> Pyruvate + CO2. (S)-Malate + NADP+ <=> Pyruvate + CO2 + NADPH + H+ (R00216, EC 1.1.1.40). Catalysed by malate dehydrogenase (oxaloacetate-decarboxylating)(NADP+): NIK97_03185, NIK97_10120.
(2) Pyruvate <=> Phosphoenolpyruvate. ATP + Pyruvate + Orthophosphate <=> AMP + Phosphoenolpyruvate + Diphosphate (R00206, EC 2.7.9.1). Catalysed by pyruvate, orthophosphate dikinase: ppdK (NIK97_00030).

[Reaction sequence 6 (genes listed for only part of it)]
(1) CO2 + D-Ribulose 1,5-bisphosphate <=> 3-Phospho-D-glycerate. Reaction R00024. No gene is listed for this step.
(2) 3-Phospho-D-glycerate <=> 3-Phospho-D-glyceroyl phosphate. ATP + 3-Phospho-D-glycerate <=> ADP + 3-Phospho-D-glyceroyl phosphate (R01512, EC 2.7.2.3). Catalysed by phosphoglycerate kinase: NIK97_07235.
(3) 3-Phospho-D-glyceroyl phosphate <=> D-Glyceraldehyde 3-phosphate. D-Glyceraldehyde 3-phosphate + Orthophosphate + NAD+ <=> 3-Phospho-D-glyceroyl phosphate + NADH + H+ (R01061, EC 1.2.1.12). Catalysed by glyceraldehyde 3-phosphate dehydrogenase (phosphorylating): gap (NIK97_07225).
(4) D-Glyceraldehyde 3-phosphate <=> Glycerone phosphate (R01015, EC 5.3.1.1). Catalysed by triosephosphate isomerase (TIM): tpiA (NIK97_03440).
(5) D-Glyceraldehyde 3-phosphate + Glycerone phosphate <=> D-Fructose 1,6-bisphosphate. D-Fructose 1,6-bisphosphate <=> Glycerone phosphate + D-Glyceraldehyde 3-phosphate (R01068, EC 4.1.2.13). Catalysed by fructose-bisphosphate aldolase, class I: NIK97_07245; fructose-bisphosphate aldolase, class II: fba (NIK97_15390).
(6) D-Fructose 1,6-bisphosphate <=> D-Fructose 6-phosphate. D-Fructose 1,6-bisphosphate + H2O <=> D-Fructose 6-phosphate + Orthophosphate (R00762, EC 3.1.3.11). Catalysed by fructose-1,6-bisphosphatase I: NIK97_15395; fructose-1,6-bisphosphatase II / sedoheptulose-1,7-bisphosphatase: glpX (NIK97_04110).
(7) D-Fructose 6-phosphate + D-Glyceraldehyde 3-phosphate <=> D-Erythrose 4-phosphate + D-Xylulose 5-phosphate. Reaction R01067 (tkt), as in step 8 of reaction sequence 1.
(8) D-Erythrose 4-phosphate + Glycerone phosphate <=> Sedoheptulose 1,7-bisphosphate. Sedoheptulose 1,7-bisphosphate <=> Glycerone phosphate + D-Erythrose 4-phosphate (R01829, EC 4.1.2.13). Catalysed by fructose-bisphosphate aldolase, class I: NIK97_07245; fructose-bisphosphate aldolase, class II: fba.
(9) From the product of step 7: D-Erythrose 4-phosphate + D-Fructose 6-phosphate <=> Sedoheptulose 7-phosphate + D-Glyceraldehyde 3-phosphate. Reaction R08575 (fsa), as in step 7 of reaction sequence 1.
(10) From the product of step 8: Sedoheptulose 1,7-bisphosphate <=> Sedoheptulose 7-phosphate. Sedoheptulose 1,7-bisphosphate + H2O <=> Sedoheptulose 7-phosphate + Orthophosphate (R01845, EC 3.1.3.11, 3.1.3.37). Catalysed by fructose-1,6-bisphosphatase II / sedoheptulose-1,7-bisphosphatase: glpX.
(11) Sedoheptulose 7-phosphate + D-Glyceraldehyde 3-phosphate <=> D-Ribose 5-phosphate + D-Xylulose 5-phosphate. Reaction R01641 (tkt), as in step 6 of reaction sequence 1.
(12) D-Ribose 5-phosphate <=> D-Ribulose 5-phosphate. Reaction R01056 (rpiA), as in step 5 of reaction sequence 1.
(13) From the product of step 11: D-Xylulose 5-phosphate <=> D-Ribulose 5-phosphate. Reaction R01529 (rpe), as in step 4 of reaction sequence 1.
(14) D-Ribulose 5-phosphate <=> D-Ribulose 1,5-bisphosphate. Reaction R01523. No gene is listed for this step.

[Reaction sequence 7 (genes listed for only part of it)]
(1) Acetyl-CoA <=> Pyruvate. Reaction R01196 or R10866. No gene is listed for this step.
(2) Pyruvate <=> Phosphoenolpyruvate. Reaction R00206 (ppdK), as in step 2 of reaction sequence 5.
(3) Phosphoenolpyruvate <=> Oxaloacetate. Reaction R00345. No gene is listed for this step.
* Alternative to steps 2-3: Pyruvate <=> Oxaloacetate. ATP + Pyruvate + HCO3- <=> ADP + Orthophosphate + Oxaloacetate (R00344, EC 6.4.1.1). Catalysed by pyruvate carboxylase: pyc (NIK97_07475).
(4) Oxaloacetate <=> (S)-Malate. (S)-Malate + NAD+ <=> Oxaloacetate + NADH + H+ (R00342, EC 1.1.1.37). Catalysed by malate dehydrogenase: mdh (NIK97_08445).
(5) (S)-Malate <=> Fumarate. (S)-Malate <=> Fumarate + H2O (R01082, EC 4.2.1.2). Catalysed by fumarate hydratase, class I: NIK97_02500; fumarate hydratase, class II: fumC (NIK97_14885).
(6) Fumarate <=> Succinate. Quinone + Succinate <=> Hydroquinone + Fumarate (R02164, EC 1.3.5.1). Catalysed by succinate dehydrogenase flavoprotein subunit: sdhA (NIK97_08325); succinate dehydrogenase iron-sulfur subunit: NIK97_08320; succinate dehydrogenase cytochrome b subunit: sdhC (NIK97_08335); succinate dehydrogenase membrane anchor subunit: sdhD (NIK97_08330).
(7) Succinate <=> Succinyl-CoA. ATP + Succinate + CoA <=> ADP + Orthophosphate + Succinyl-CoA (R00405, EC 6.2.1.5). Catalysed by succinyl-CoA synthetase alpha subunit: sucD (NIK97_08435); succinyl-CoA synthetase beta subunit: sucC (NIK97_08440).
(8) Succinyl-CoA <=> 2-Oxoglutarate. Reaction R01197. No gene is listed for this step.
(9) 2-Oxoglutarate <=> Isocitrate. Isocitrate + NADP+ <=> 2-Oxoglutarate + CO2 + NADPH + H+ (R00267, EC 1.1.1.42). Catalysed by isocitrate dehydrogenase: NIK97_03730.
(10) Isocitrate <=> cis-Aconitate. Isocitrate <=> cis-Aconitate + H2O (R01900, EC 4.2.1.3). Catalysed by aconitate hydratase A / 2-methylisocitrate dehydratase: acnA (NIK97_09860).
(11) cis-Aconitate <=> Citrate. Citrate <=> cis-Aconitate + H2O (R01325, EC 4.2.1.3). Catalysed by aconitate hydratase A / 2-methylisocitrate dehydratase: acnA.
(12) Citrate <=> (3S)-Citryl-CoA. Reaction R01322. No gene is listed for this step.
(13) (3S)-Citryl-CoA <=> Oxaloacetate + Acetyl-CoA. Reaction R00354. No gene is listed for this step.

[Reaction sequence 8]
(1) Sulfate <=> Adenylyl sulfate. ATP + Sulfate <=> Diphosphate + Adenylyl sulfate (R00529, EC 2.7.7.4). Catalysed by bifunctional enzyme CysN/CysC: cysN (NIK97_10340); sulfate adenylyltransferase subunit 2: cysD (NIK97_10335).
(2) Adenylyl sulfate <=> 3'-Phosphoadenylyl sulfate. ATP + Adenylyl sulfate <=> ADP + 3'-Phosphoadenylyl sulfate (R00509, EC 2.7.1.25). Catalysed by bifunctional enzyme CysN/CysC: cysN.
(3) 3'-Phosphoadenylyl sulfate <=> Sulfite. Thioredoxin + 3'-Phosphoadenylyl sulfate <=> Thioredoxin disulfide + Sulfite + Adenosine 3',5'-bisphosphate (R02021, EC 1.8.4.8). Catalysed by phosphoadenosine phosphosulfate reductase: NIK97_10290.
(4) Sulfite <=> Hydrogen sulfide. Hydrogen sulfide + 3 NADP+ + 3 H2O <=> Sulfite + 3 NADPH + 3 H+ (R00858, EC 1.8.1.2). Catalysed by sulfite reductase (NADPH) hemoprotein beta-component: NIK97_10285.

[Reaction sequence 9 (genes listed for only part of it)]
(1) D-Galacturonate <=> D-Tagaturonate. Reaction R01983. No gene is listed for this step.
(2) D-Tagaturonate <=> D-Altronate. D-Altronate + NAD+ <=> D-Tagaturonate + NADH + H+ (R02555, EC 1.1.1.58). Catalysed by tagaturonate reductase: NIK97_19555.
(3) D-Altronate <=> 2-Dehydro-3-deoxy-D-gluconate. Reaction R01540. No gene is listed for this step.
(4) 2-Dehydro-3-deoxy-D-gluconate <=> 2-Dehydro-3-deoxy-6-phospho-D-gluconate. ATP + 2-Dehydro-3-deoxy-D-gluconate <=> ADP + 2-Dehydro-3-deoxy-6-phospho-D-gluconate (R01541, EC 2.7.1.45). Catalysed by 2-dehydro-3-deoxygluconokinase: NIK97_02015.
(5) 2-Dehydro-3-deoxy-6-phospho-D-gluconate <=> Pyruvate + D-Glyceraldehyde 3-phosphate. Reaction R05605 (NIK97_16650), as in step 4 of reaction sequence 3.

[Further reactions]
* Acetyl-CoA <=> Malonyl-CoA. ATP + Acetyl-CoA + HCO3- <=> ADP + Orthophosphate + Malonyl-CoA (R00742, EC 6.4.1.2). Catalysed by acetyl-CoA carboxylase, biotin carboxylase subunit: accC (NIK97_02245); acetyl-CoA carboxylase carboxyl transferase subunit alpha: NIK97_08570; acetyl-CoA carboxylase carboxyl transferase subunit beta: accD (NIK97_08890); acetyl-CoA carboxylase biotin carboxyl carrier protein: accB (NIK97_02250).
* 3-Hydroxypropionyl-CoA <=> Propenoyl-CoA. 3-Hydroxypropionyl-CoA <=> Propenoyl-CoA + H2O (R03045, EC 4.2.1.17). Catalysed by enoyl-CoA hydratase: NIK97_09375; 3-hydroxyacyl-CoA dehydrogenase / enoyl-CoA hydratase / 3-hydroxybutyryl-CoA epimerase: NIK97_19205.
* Propanoyl-CoA <=> (S)-Methylmalonyl-CoA. ATP + Propanoyl-CoA + HCO3- <=> ADP + Orthophosphate + (S)-Methylmalonyl-CoA (R01859, EC 6.4.1.3). Catalysed by propionyl-CoA carboxylase alpha subunit: NIK97_03680; propionyl-CoA carboxylase beta subunit: NIK97_03675.
* (S)-Methylmalonyl-CoA <=> (R)-Methylmalonyl-CoA. (R)-Methylmalonyl-CoA <=> (S)-Methylmalonyl-CoA (R02765, EC 5.1.99.1). Catalysed by methylmalonyl-CoA/ethylmalonyl-CoA epimerase: mce (NIK97_01820).
* (R)-Methylmalonyl-CoA <=> Succinyl-CoA (R00833, EC 5.4.99.2). Catalysed by methylmalonyl-CoA mutase: scpA (NIK97_03685).
* Crotonoyl-CoA <=> (S)-3-Hydroxybutanoyl-CoA. (S)-3-Hydroxybutanoyl-CoA <=> Crotonoyl-CoA + H2O (R03026, EC 4.2.1.17). Catalysed by enoyl-CoA hydratase: NIK97_09375; 3-hydroxyacyl-CoA dehydrogenase / enoyl-CoA hydratase / 3-hydroxybutyryl-CoA epimerase: NIK97_19205.
* (S)-3-Hydroxybutanoyl-CoA <=> Acetoacetyl-CoA. (S)-3-Hydroxybutanoyl-CoA + NAD+ <=> Acetoacetyl-CoA + NADH + H+ (R01975, EC 1.1.1.35). Catalysed by 3-hydroxyacyl-CoA dehydrogenase / enoyl-CoA hydratase / 3-hydroxybutyryl-CoA epimerase: NIK97_19205.
* Acetoacetyl-CoA <=> Acetyl-CoA. 2 Acetyl-CoA <=> CoA + Acetoacetyl-CoA (R00238, EC 2.3.1.9). Catalysed by acetyl-CoA C-acetyltransferase: NIK97_07415, NIK97_14575, NIK97_19200.
* Catechol <=> 2-Hydroxymuconate semialdehyde. Catechol + Oxygen <=> 2-Hydroxymuconate semialdehyde (R00816, EC 1.13.11.2). Catalysed by catechol 2,3-dioxygenase: NIK97_01965.
* 4-Methylcatechol <=> 2-Hydroxy-5-methyl-cis,cis-muconic semialdehyde. 4-Methylcatechol + Oxygen <=> 2-Hydroxy-5-methyl-cis,cis-muconic semialdehyde (R05295, EC 1.13.11.2). Catalysed by catechol 2,3-dioxygenase: NIK97_01965.
* (2S)-Ethylmalonyl-CoA <=> (2R)-Ethylmalonyl-CoA (R09979, EC 5.1.99.1). Catalysed by methylmalonyl-CoA/ethylmalonyl-CoA epimerase: mce.
* Oxaloacetate + Acetyl-CoA <=> Citrate. Citrate + CoA <=> Acetyl-CoA + H2O + Oxaloacetate (R00351, EC 2.3.3.1). Catalysed by citrate synthase: NIK97_03170, NIK97_03175, gltA (NIK97_03485).
* Isocitrate <=> Oxalosuccinate. Isocitrate + NADP+ <=> Oxalosuccinate + NADPH + H+ (R01899, EC 1.1.1.42). Catalysed by isocitrate dehydrogenase: NIK97_03730.
* Oxalosuccinate <=> 2-Oxoglutarate. Oxalosuccinate <=> 2-Oxoglutarate + CO2 (R00268, EC 1.1.1.42). Catalysed by isocitrate dehydrogenase: NIK97_03730.
* 2-Oxoglutarate <=> L-Glutamate. L-Glutamate + NADP+ + H2O <=> 2-Oxoglutarate + Ammonia + NADPH + H+ (R00248, EC 1.4.1.13, 1.4.1.4). Catalysed by glutamate dehydrogenase (NADP+): NIK97_10530; glutamate synthase (NADPH) large chain: gltB (NIK97_16550); glutamate synthase (NADPH) small chain: NIK97_16555.
* 5-Oxopentanoate <=> Glutarate. 5-Oxopentanoate + NAD+ + H2O <=> Glutarate + NADH + H+ (R02401, EC 1.2.1.20). Catalysed by succinate-semialdehyde dehydrogenase / glutarate-semialdehyde dehydrogenase: NIK97_06790.
* (S)-2-Hydroxyglutarate <=> 2-Oxoglutarate. (S)-2-Hydroxyglutarate + Quinone <=> 2-Oxoglutarate + Hydroquinone (R12217, EC 1.1.5.13). Catalysed by (S)-2-hydroxyglutarate dehydrogenase: lhgO (NIK97_06580).
* Glutarate <=> Glutaryl-CoA. Glutarate + Succinyl-CoA <=> Glutaryl-CoA + Succinate (R13035, EC 2.8.3.-). Catalysed by glutaryl-CoA transferase: NIK97_02845.
* Glutaryl-CoA <=> Crotonoyl-CoA. Glutaryl-CoA + Electron-transferring flavoprotein <=> Crotonoyl-CoA + Reduced electron-transferring flavoprotein + CO2 (R02488, EC 1.3.8.6). Catalysed by glutaryl-CoA dehydrogenase: NIK97_02840.
* D-Lysine <=> 6-Amino-2-oxohexanoate (R13034). Catalysed by D-lysine oxidase: NIK97_12750, NIK97_20455.
* Delta1-Piperideine-2-carboxylate <=> L-Pipecolate. L-Pipecolate + NADP+ <=> Delta1-Piperideine-2-carboxylate + NADPH + H+ (R02203, EC 1.5.1.21). Catalysed by delta1-piperideine-2-carboxylate reductase: NIK97_15415.
* L-Pipecolate <=> (S)-2,3,4,5-Tetrahydropyridine-2-carboxylate. (S)-2,3,4,5-Tetrahydropyridine-2-carboxylate <=> L-Pipecolate (R08414). Catalysed by L-pipecolate oxidase: NIK97_05830.
* L-2-Aminoadipate 6-semialdehyde <=> L-2-Aminoadipate (R13037). Catalysed by L-aminoadipate-semialdehyde dehydrogenase: NIK97_05845.
* 2-Oxoadipate <=> (R)-2-Hydroxyglutarate. 2-Oxoadipate + Oxygen <=> (R)-2-Hydroxyglutarate + CO2 (R13011, EC 1.13.11.93). Catalysed by 2-oxoadipate dioxygenase/decarboxylase: NIK97_05840.
* Glycine <=> L-Serine. 5,10-Methylenetetrahydrofolate + Glycine + H2O <=> Tetrahydrofolate + L-Serine (R00945, EC 2.1.2.1). Catalysed by glycine hydroxymethyltransferase: NIK97_01285.
* Hydroxypyruvate <=> D-Glycerate. D-Glycerate + NAD+ <=> Hydroxypyruvate + NADH + H+ (R01388, EC 1.1.1.26, 1.1.1.81). Catalysed by glyoxylate reductase: NIK97_09280; glyoxylate/hydroxypyruvate reductase: NIK97_09420.
* D-Glycerate <=> 2-Phospho-D-glycerate. D-Glycerate + ATP <=> 2-Phospho-D-glycerate + ADP (R08572, EC 2.7.1.165). Catalysed by glycerate 2-kinase: NIK97_11250.
* 2-Phospho-D-glycerate <=> Phosphoenolpyruvate. 2-Phospho-D-glycerate <=> Phosphoenolpyruvate + H2O (R00658, EC 4.2.1.11). Catalysed by enolase 1/2/3: eno (NIK97_03415).
* trans-Cinnamate <=> cis-3-(3-Carboxyethenyl)-3,5-cyclohexadiene-1,2-diol. trans-Cinnamate + Oxygen + NADH + H+ <=> cis-3-(3-Carboxyethenyl)-3,5-cyclohexadiene-1,2-diol + NAD+ (R06783, EC 1.14.12.19). Catalysed by 3-phenylpropionate/trans-cinnamate dioxygenase ferredoxin reductase component: NIK97_19700.
* 5-Carboxy-2-pentenoyl-CoA <=> (3S)-3-Hydroxyadipyl-CoA. 5-Carboxy-2-pentenoyl-CoA + H2O <=> (3S)-3-Hydroxyadipyl-CoA (R06942, EC 4.2.1.17). Catalysed by enoyl-CoA hydratase: NIK97_09375; 3-hydroxyacyl-CoA dehydrogenase / enoyl-CoA hydratase / 3-hydroxybutyryl-CoA epimerase: NIK97_19205.
* (3S)-3-Hydroxyadipyl-CoA <=> 3-Oxoadipyl-CoA. (3S)-3-Hydroxyadipyl-CoA + NAD+ <=> 3-Oxoadipyl-CoA + NADH + H+ (R06941, EC 1.1.1.157, 1.1.1.35). Catalysed by 3-hydroxybutyryl-CoA dehydrogenase: NIK97_08030; 3-hydroxyacyl-CoA dehydrogenase / enoyl-CoA hydratase / 3-hydroxybutyryl-CoA epimerase: NIK97_19205.
* 3-Oxoadipyl-CoA <=> Succinyl-CoA. Succinyl-CoA + Acetyl-CoA <=> CoA + 3-Oxoadipyl-CoA (R00829, EC 2.3.1.174). Catalysed by 3-oxoadipyl-CoA thiolase: pcaF (NIK97_20410).
* Acetate <=> Acetyl phosphate. ATP + Acetate <=> ADP + Acetyl phosphate (R00315, EC 2.7.2.1). Catalysed by acetate kinase: NIK97_18695.
* Acetate <=> Acetyl-CoA. ATP + Acetate + CoA <=> AMP + Diphosphate + Acetyl-CoA (R00235, EC 6.2.1.1). Catalysed by acetyl-CoA synthetase: acs (NIK97_07605), NIK97_14565.
* 10-Formyltetrahydrofolate <=> 5,10-Methenyltetrahydrofolate. 5,10-Methenyltetrahydrofolate + H2O <=> 10-Formyltetrahydrofolate + H+ (R01655, EC 3.5.4.9). Catalysed by methylenetetrahydrofolate dehydrogenase (NADP+) / methenyltetrahydrofolate cyclohydrolase: folD (NIK97_19280).
* 5,10-Methenyltetrahydrofolate <=> 5,10-Methylenetetrahydrofolate. 5,10-Methylenetetrahydrofolate + NADP+ <=> 5,10-Methenyltetrahydrofolate + NADPH (R01220, EC 1.5.1.5). Catalysed by methylenetetrahydrofolate dehydrogenase (NADP+) / methenyltetrahydrofolate cyclohydrolase: folD.
* 5,10-Methylenetetrahydrofolate <=> 5-Methyltetrahydrofolate. 5-Methyltetrahydrofolate + NAD+ <=> 5,10-Methylenetetrahydrofolate + NADH + H+ (R07168, EC 1.5.1.54). Catalysed by methylenetetrahydrofolate reductase (NADH): metF (NIK97_04980).
* (2R)-3-Sulfolactate <=> 3-Sulfopyruvate. (2R)-3-Sulfolactate + NAD+ <=> 3-Sulfopyruvate + NADH + H+ (R07136, EC 1.1.1.37). Catalysed by malate dehydrogenase: mdh.
* D-Galactonate <=> 2-Dehydro-3-deoxy-D-galactonate. D-Galactonate <=> 2-Dehydro-3-deoxy-D-galactonate + H2O (R03033, EC 4.2.1.6). Catalysed by galactonate dehydratase: NIK97_14120.
* L-Aspartate <=> 4-Phospho-L-aspartate. ATP + L-Aspartate <=> ADP + 4-Phospho-L-aspartate (R00480, EC 2.7.2.4). Catalysed by aspartate kinase: NIK97_07920.
* 4-Phospho-L-aspartate <=> L-Aspartate 4-semialdehyde. L-Aspartate 4-semialdehyde + Orthophosphate + NADP+ <=> 4-Phospho-L-aspartate + NADPH + H+ (R02291, EC 1.2.1.11). Catalysed by aspartate-semialdehyde dehydrogenase: NIK97_14340.
* 3-Oxopropanoate <=> Acetyl-CoA. 3-Oxopropanoate + CoA + NAD+ <=> Acetyl-CoA + CO2 + NADH + H+ (R00705, EC 1.2.1.18, 1.2.1.27). Catalysed by malonate-semialdehyde dehydrogenase (acetylating) / methylmalonate-semialdehyde dehydrogenase: NIK97_07720.
* 3-Oxopropanoate <=> Acetyl-CoA. 3-Oxopropanoate + CoA + NADP+ <=> Acetyl-CoA + CO2 + NADPH + H+ (R00706, EC 1.2.1.18). Catalysed by malonate-semialdehyde dehydrogenase (acetylating) / methylmalonate-semialdehyde dehydrogenase: NIK97_07720.
* Oxaloacetate <=> Phosphoenolpyruvate. ATP + Oxaloacetate <=> ADP + Phosphoenolpyruvate + CO2 (R00341, EC 4.1.1.49). Catalysed by phosphoenolpyruvate carboxykinase (ATP): NIK97_08815.
* 2-Oxo-2,3-dihydrofuran-5-acetate <=> 3-Oxoadipate. 2-Oxo-2,3-dihydrofuran-5-acetate + H2O <=> 3-Oxoadipate (R02991, EC 3.1.1.24). Catalysed by 3-oxoadipate enol-lactonase: pcaD (NIK97_20375).
* 3-(Methylthio)propanoyl-CoA <=> 3-(Methylthio)acryloyl-CoA. 3-(Methylthio)propanoyl-CoA + Acceptor <=> 3-(Methylthio)acryloyl-CoA + Reduced acceptor (R11130, EC 1.3.99.41). Catalysed by 3-(methylsulfanyl)propanoyl-CoA dehydrogenase: NIK97_11575, NIK97_19195.
* Nitrate <=> Nitrite. Nitrate + Hydroquinone <=> Nitrite + Quinone + H2O (R09497, EC 1.7.5.1). Catalysed by nitrate reductase / nitrite oxidoreductase, alpha subunit: NIK97_15455; nitrate reductase / nitrite oxidoreductase, beta subunit: narH; nitrate reductase gamma subunit: narI.
* (Z)-But-2-ene-1,2,3-tricarboxylate <=> (2S,3R)-3-Hydroxybutane-1,2,3-tricarboxylate. (2S,3R)-3-Hydroxybutane-1,2,3-tricarboxylate <=> (Z)-But-2-ene-1,2,3-tricarboxylate + H2O (R04425, EC 4.2.1.99). Catalysed by aconitate hydratase A / 2-methylisocitrate dehydratase: acnA.
* Acetaldehyde <=> Acetate. Acetaldehyde + NAD+ + H2O <=> Acetate + NADH + H+ (R00710, EC 1.2.1.3). Catalysed by aldehyde dehydrogenase (NAD+): NIK97_06625, NIK97_20085.
* Acetaldehyde <=> Acetate. Acetaldehyde + NADP+ + H2O <=> Acetate + NADPH + H+ (R00711, EC 1.2.1.-). Catalysed by aldehyde dehydrogenase: NIK97_10380.
* Glycolate <=> Glyoxylate. Glycolate + NADP+ <=> Glyoxylate + NADPH + H+ (R00465, EC 1.1.1.79). Catalysed by glyoxylate/hydroxypyruvate reductase: NIK97_09420.
* Glycolate <=> Glyoxylate. Glycolate + Oxygen <=> Glyoxylate + Hydrogen peroxide (R00475, EC 1.1.3.15). Catalysed by glycolate dehydrogenase FAD-linked subunit: NIK97_14940; glycolate dehydrogenase FAD-binding subunit: glcE (NIK97_14935); glycolate dehydrogenase iron-sulfur subunit: glcF (NIK97_14930).
* Glycolate <=> Glyoxylate. Glycolate + Acceptor <=> Glyoxylate + Reduced acceptor (R00476, EC 1.1.99.14). Catalysed by glycolate dehydrogenase FAD-linked subunit: NIK97_14940; glycolate dehydrogenase FAD-binding subunit: glcE; glycolate dehydrogenase iron-sulfur subunit: glcF.
* Glycolate <=> Glyoxylate. Glycolate + NAD+ <=> Glyoxylate + NADH + H+ (R00717, EC 1.1.1.26). Catalysed by glyoxylate reductase: NIK97_09280.
* Succinate <=> Succinyl-CoA. Succinyl-CoA + Acetate <=> Acetyl-CoA + Succinate (R10343, EC 2.8.3.18). Catalysed by succinyl-CoA:acetate CoA-transferase: NIK97_02965.
* (S)-Malate <=> Glyoxylate. (S)-Malate + CoA <=> Acetyl-CoA + H2O + Glyoxylate (R00472, EC 2.3.3.9). Catalysed by malate synthase: NIK97_06820.
* Pyruvate <=> Phosphoenolpyruvate. ATP + Pyruvate <=> ADP + Phosphoenolpyruvate (R00200, EC 2.7.1.40). Catalysed by pyruvate kinase: pyk (NIK97_07325).
* Pyruvate <=> Acetyl-CoA. Pyruvate + CoA + NAD+ <=> Acetyl-CoA + CO2 + NADH + H+ (R00209, EC 1.2.1.104). Catalysed by pyruvate dehydrogenase E1 component subunit alpha: pdhA (NIK97_03395); pyruvate dehydrogenase E1 component subunit beta: NIK97_03390; dihydrolipoyl dehydrogenase: lpdA (NIK97_03375), lpdA (NIK97_08405), lpdA (NIK97_12740); pyruvate dehydrogenase E2 component (dihydrolipoyllysine-residue acetyltransferase): NIK97_03385, NIK97_17730.
* Pyruvate + Succinate semialdehyde <=> 2,4-Dihydroxyhept-2-enedioate. Succinate semialdehyde + Pyruvate <=> 2,4-Dihydroxyhept-2-enedioate (R01647, EC 4.1.2.52). Catalysed by 4-hydroxy-2-oxoheptanedioate aldolase: NIK97_01955, NIK97_18795.
* Succinate semialdehyde <=> Succinate. Succinate semialdehyde + NAD+ + H2O <=> Succinate + NADH + H+ (R00713, EC 1.2.1.16). Catalysed by succinate-semialdehyde dehydrogenase / glutarate-semialdehyde dehydrogenase: NIK97_06790.
* Succinate semialdehyde <=> Succinate. Succinate semialdehyde + NADP+ + H2O <=> Succinate + NADPH + H+ (R00714, EC 1.2.1.16, 1.2.1.79). Catalysed by succinate-semialdehyde dehydrogenase / glutarate-semialdehyde dehydrogenase: NIK97_06790.
* (S)-3-Hydroxybutanoyl-CoA <=> Acetoacetyl-CoA. (S)-3-Hydroxybutanoyl-CoA + NADP+ <=> Acetoacetyl-CoA + NADPH + H+ (R01976, EC 1.1.1.157). Catalysed by 3-hydroxybutyryl-CoA dehydrogenase: NIK97_08030.

The pathway described above: Microbial metabolism in diverse environments - Brucella pseudintermedia
KEGG pathway bpsn01120
Class: Pathway map
